Pathway: Cationic antimicrobial peptide (CAMP) resistance - Rhodococcus sp. PBTS 1
KEGG pathway rhu01503
Organism: Rhodococcus sp. PBTS 1 (Prokaryotes > Bacteria > Actinomycetota > Rhodococcus)
The steps and any description are KEGG's general ones. This genome's genes are matched to them by orthology.
Class: Human Diseases > Drug resistance: antimicrobial

Cationic antimicrobial peptides (CAMPs) play an important role in host defense against microbial infection and are key components of the innate immune response. These are found among all classes of life ranging from prokaryotes to humans. In addition to the natural peptides, thousands of synthetic variants have been produced. CAMPs weaken the integrity of the bacterial inner and outer membranes and subsequently kill bacterial cells. On the other hand, bacteria have developed a number of mechanisms against CAMPs. These resistance mechanisms include decreased affinity to CAMPs by substitution of anionic cell surface constituents with cationic molecules; biosynthesis and crosslinking of cell envelope components; external trapping mechanisms that bind or neutralize the CAMPs by direct secretion of proteins, or the release of CAMPs binding molecules from the host cell surface; membrane efflux pumps; and production of peptidases.

Genes:
* lytC (A3Q40_03772): N-acetylmuramoyl-L-alanine amidase LytC [K01448; EC 3.5.1.28]
* htrA_1 (A3Q40_00515): Serine protease Do-like HtrA [K04771; EC 3.4.21.107]
* hhoB (A3Q40_02301): Putative serine protease HhoB [K04771; EC 3.4.21.107]
* ppiA (A3Q40_03747): Peptidyl-prolyl cis-trans isomerase A [K03767; EC 5.2.1.8]
* mprF (A3Q40_01799): Phosphatidylglycerol lysyltransferase [K14205; EC 2.3.2.3]
